One subsystem of 1376.123 (emmamglass/ProbioticsAndWomensHealth), a genome-scale metabolic model of Aerococcus urinae: 11 reactions and 15 genes.
The model file names no subsystems; reactions are grouped by the subsystem or pathway that their identifiers have in BiGG, VMH, KEGG or MetaCyc, so a group may be only a fragment of its pathway.
Gene identifiers with a prefix, such as aun:AWM73_07210, appear to be sequence matches in KEGG and can belong to other species.

1. UDP-N-acetylmuramoyl-L-alanyl-D-glutamyl-meso-2,6-diaminopimeloyl-D-alanyl-D-alanine synthetase, EC 6.3.2.10, 6.3.2.15
   UDP-N-acetylmuramoyl-L-alanyl-D-gamma-glutamyl-meso-2-6-diaminopimelate + ATP + Ala-Ala ⇌ ADP + Phosphate + H+ + UDP-N-acetylmuramoyl-L-alanyl-D-glutamyl-6-carboxy-L-lysyl-D-alanyl- D-alanine  (cytosol)
   Genes: aun:AWM73_07210 or baco:OXB_0482 or net:Neut_0908

2. N-Succinyl-LL-2,6-diaminoheptanedioate amidohydrolase, EC 3.5.1.18
   N-Succinyl-L-2,6-diaminopimelate + H2O ⇌ LL-2,6-Diaminopimelate + Succinate  (cytosol)
   Genes: aun:AWM73_08970 or aun:AWM73_04475 or stl:stu1127 or aun:AWM73_01810

3. N6-Acetyl-LL-2,6-diaminoheptanedioate amidohydrolase, EC 3.5.1.47
   N-acetyl-LL-2,6-diaminopimelate + H2O ⇌ LL-2,6-Diaminopimelate + Acetate  (cytosol)
   Genes: cdf:CD630_32210

4. LL-2,6-Diaminoheptanedioate 2-epimerase, EC 5.1.1.7
   LL-2,6-Diaminopimelate ⇌ meso-2,6-Diaminopimelate  (cytosol)

5. meso-2,6-diaminoheptanedioate:NADP+ oxidoreductase (deaminating), EC 1.4.1.16
   meso-2,6-Diaminopimelate + H2O + NADP ⇌ L-2-Amino-6-oxopimelate + NADPH + NH3 + H+  (cytosol)
   Genes: aun:AWM73_03615

6. DAP-decarboxylase, EC 4.1.1.20
   H+ + meso-2,6-Diaminopimelate → CO2 + L-Lysine  (cytosol)
   Genes: aun:AWM73_03610

7. 2-Aminoadipic Aminotransferase, EC 2.6.1.39
   L-2-Aminoadipate + 2-Oxoglutarate ⇌ 2-Oxoadipate + L-Glutamate  (cytosol)
   Genes: sti:Sthe_2225 or kbs:EPA93_25850

8. Acetyl-L,L-diaminopimelate aminotransferase, EC 2.6.1.-
   N-acetyl-LL-2,6-diaminopimelate + 2-Oxoglutarate ⇌ L-2-Acetamido-6-oxopimelate + L-Glutamate  (cytosol)
   Genes: aun:AWM73_07270 or stea:C0679_14595

9. Acetyl-CoA:L-2,3,4,5-tetrahydrodipicolinate N2-acetyltransferase, EC 2.3.1.89
   H2O + Acetyl-CoA + tetrahydrodipicolinate ⇌ L-2-Acetamido-6-oxopimelate + CoA  (cytosol)

10. (S)-2,3,4,5-tetrahydropyridine-2,6-dicarboxylate:NAD(P)+ oxidoreductase, EC 1.3.1.26
   tetrahydrodipicolinate + NAD ⇌ Dihydrodipicolinate + NADH + H+  (cytosol)
   Genes: aun:AWM73_03265

11. (S)-2,3,4,5-tetrahydropyridine-2,6-dicarboxylate:NAD(P)+ oxidoreductase, EC 1.3.1.26
   NADP + tetrahydrodipicolinate ⇌ NADPH + H+ + Dihydrodipicolinate  (cytosol)
   Genes: aun:AWM73_03265

Genes: aun:AWM73_07210, baco:OXB_0482, net:Neut_0908, aun:AWM73_08970, aun:AWM73_04475, stl:stu1127, aun:AWM73_01810, sti:Sthe_2225, kbs:EPA93_25850, aun:AWM73_07270, stea:C0679_14595, aun:AWM73_03615, aun:AWM73_03610, aun:AWM73_03265, cdf:CD630_32210

Subsystem: Lysine biosynthesis